One subsystem of filtered-Reactions.tbl (DriesClose/Validation-PaRMMoSaHN), a genome-scale metabolic model of an organism or community that the file does not name: 16 reactions and 2 genes.

- ATP + 2'-Deoxy-5-hydroxymethylcytidine-5'-diphosphate <=> ADP + 2'-Deoxy-5-hydroxymethylcytidine-5'-triphosphate in the cytosol. ATP:2'-deoxy-5-hydroxymethylcytidine-5'-diphosphate phosphotransferase (EC 2.7.4.6), encoded by KMAKEL_14685.
- ATP + UDP <=> ADP + UTP in the cytosol. ATP:UDP phosphotransferase (EC 2.7.4.6), encoded by KMAKEL_14685.
- H+ + UTP + Formate => CO2 + H2O + dUTP in the cytosol. Anaerobic Uridine desoxribonucleotide-triphosphate reductase (EC 1.1.98.6), encoded by KMAKEL_12755.
- ATP + dUDP <=> ADP + dUTP in the cytosol. ATP:dUDP phosphotransferase (EC 2.7.4.6), encoded by KMAKEL_14685.
- ATP + GDP <=> ADP + GTP in the cytosol. ATP:GDP phosphotransferase (EC 2.7.4.6), encoded by KMAKEL_14685.
- ATP + NDP <=> ADP + NTP in the cytosol. ATP:nucleoside-diphosphate phosphotransferase (EC 2.7.4.6), encoded by KMAKEL_14685.
- ATP + CDP <=> ADP + CTP in the cytosol. ATP:CDP phosphotransferase (EC 2.7.4.6), encoded by KMAKEL_14685.
- H+ + Formate + CTP => CO2 + H2O + dCTP in the cytosol. Anaerobic Cytosine desoxribonucleotide-triphosphate reductase (EC 1.1.98.6), encoded by KMAKEL_12755.
- ATP + dCDP <=> ADP + dCTP in the cytosol. ATP:dCDP phosphotransferase (EC 2.7.4.6), encoded by KMAKEL_14685.
- ATP + IDP <=> ADP + ITP in the cytosol. ATP:IDP phosphotransferase (EC 2.7.4.6), encoded by KMAKEL_14685.
- ATP + dADP <=> ADP + dATP in the cytosol. ATP:dADP phosphotransferase (EC 2.7.4.6), encoded by KMAKEL_14685.
- ATP + dGDP <=> ADP + dGTP in the cytosol. ATP:dGDP phosphotransferase (EC 2.7.4.6), encoded by KMAKEL_14685.
- ATP + dTDP <=> ADP + TTP in the cytosol. ATP:dTDP phosphotransferase (EC 2.7.4.6), encoded by KMAKEL_14685.
- ATP + dIDP <=> ADP + dITP in the cytosol. ATP:dIDP phosphotransferase (EC 2.7.4.6), encoded by KMAKEL_14685.
- H+ + ATP + Formate => CO2 + H2O + dATP in the cytosol. Anaerobic Adenosine desoxribonucleotide-triphosphate reductase (EC 1.1.98.6), encoded by KMAKEL_12755.
- H+ + Formate + GTP => CO2 + H2O + dGTP in the cytosol. Anaerobic Guanine desoxribonucleotide-triphosphate reductase (EC 1.1.98.6), encoded by KMAKEL_12755.

Genes: KMAKEL_14685, KMAKEL_12755

Subsystem: pyrimidine deoxyribonucleotides de novo biosynthesis II